One subsystem of AGORA2 Moraxella catarrhalis 101P30B1, a genome-scale metabolic model of Moraxella catarrhalis 101P30B1, version 2.01: 6 reactions and 8 genes.
Reactions are grouped by the subsystem they have in other AGORA2 strains.

reaction | equation | compartment | EC | gene rule | PMID
arabinose-5-phosphate isomerase | D-ribulose 5-phosphate(2-) ⇌ D-Arabinose 5-phosphate | cytoplasm | 5.3.1.13 | E9Y_RS08280 | -
D ribose aldose ketose isomerase | D-ribose ⇌ D-ribulose | cytoplasm | - | E9Y_RS06530 | -
D-Galactono-1,4-lactone hydroxyacylhydrolase | gamma-D-Galactonolactone + Water ⇌ D-Galactonate + proton | cytoplasm | - | WP_003657021.1 | -
L-ribulose-5-phosphate 3-epimerase | L-Ribulose 5-phosphate ⇌ L-Xylulose 5-phosphate | cytoplasm | - | 857572.3.1715_38.peg | -
UDPglucoseNAD+ oxidoreductase | Water + 2 Nicotinamide adenine dinucleotide + UDPglucose ⇌ 3 proton + 2 Nicotinamide adenine dinucleotide - reduced + UDP-D-glucuronate | cytoplasm | 1.1.1.22 | E9Y_RS04470 or DQN50_RS08465 | -
xylose isomerase | aldehydo-D-xylose ⇌ D-xylulose | cytoplasm | 5.3.1.5 | E9Y_RS04465 or WP_003657259.1 | -

Subsystem: Pentose and glucuronate interconversions